Amino sugar and nucleotide sugar metabolism in Coprothermobacter proteolyticus DSM 5265
Subsystem of KBase model GCF_000020945.1, a genome-scale metabolic model of Coprothermobacter proteolyticus DSM 5265. It holds 11 reactions and 11 genes.
The model file names no subsystems; reactions are grouped by the subsystem or pathway that their identifiers have in BiGG, VMH, KEGG or MetaCyc, so a group may be only a fragment of its pathway.

1. N-Acetyl-D-glucosamine-6-phosphate amidohydrolase, EC 3.5.1.25
   H2O + N-Acetyl-D-glucosamine 6-phosphate <=> Acetate + D-Glucosamine phosphate  (cytosol)
   Genes: COPRO5265_RS06865 and COPRO5265_RS06295

2. D-glucosamine-6-phosphate aminohydrolase (ketol isomerizing), EC 3.5.99.6
   H2O + D-Glucosamine phosphate => NH3 + D-fructose-6-phosphate  (cytosol)
   Genes: COPRO5265_RS06880

3. D-Glucosamine 1-phosphate 1,6-phosphomutase, EC 5.4.2.10
   D-Glucosamine1-phosphate <=> D-Glucosamine phosphate  (cytosol)
   Genes: COPRO5265_RS05130

4. UDP-N-acetylmuramate:NADP+ oxidoreductase, EC 1.1.1.158, 1.3.1.98
   NADP + UDP-MurNAc <=> NADPH + H+ + UDP-N-acetylglucosamine enolpyruvate  (cytosol)
   Genes: COPRO5265_RS05460

5. Phosphoenolpyruvate:UDP-N-acetyl-D-glucosamine 1-carboxyvinyl-transferase, EC 2.5.1.7
   UDP-N-acetylglucosamine + Phosphoenolpyruvate <=> Phosphate + UDP-N-acetylglucosamine enolpyruvate  (cytosol)
   Genes: COPRO5265_RS03350

6. chitobiose N-acetylglucosaminohydrolase, EC 3.2.1.52
   H2O + Chitobiose => 2 N-Acetyl-D-glucosamine  (cytosol)
   Genes: COPRO5265_RS01395 and COPRO5265_RS00500

7. Acetyl-CoA:D-glucosamine-1-phosphate N-acetyltransferase, EC 2.3.1.157
   Acetyl-CoA + D-Glucosamine1-phosphate => CoA + H+ + N-Acetyl-D-glucosamine1-phosphate  (cytosol)
   Genes: COPRO5265_RS03545

8. UTP:N-acetyl-alpha-D-glucosamine-1-phosphate uridylyltransferase, EC 2.7.7.23
   UTP + N-Acetyl-D-glucosamine1-phosphate <=> PPi + UDP-N-acetylglucosamine  (cytosol)
   Genes: COPRO5265_RS03545

9. UDP-N-acetyl-D-glucosamine 2-epimerase, EC 3.2.1.183, 5.1.3.14
   H2O + UDP-N-acetylglucosamine => UDP + N-Acetyl-D-mannosamine  (cytosol)
   Genes: COPRO5265_RS03345

10. UDP-N-acetyl-D-glucosamine 4-epimerase, EC 5.1.3.2, 5.1.3.7
   UDP-N-acetylglucosamine <=> UDP-N-acetyl-D-galactosamine  (cytosol)
   Genes: COPRO5265_RS06310

11. UDP-N-acetyl-D-glucosamine 2-epimerase, EC 5.1.3.14
   UDP-N-acetylglucosamine <=> UDP-N-acetyl-D-mannosamine  (cytosol)
   Genes: COPRO5265_RS03345